Pentose phosphate pathway in Alcaligenes faecalis
Subsystem of KBase model GCF_000967305.2, a genome-scale metabolic model of Alcaligenes faecalis. It holds 5 reactions and 5 genes.
The model file names no subsystems; reactions are grouped by the subsystem or pathway that their identifiers have in BiGG, VMH, KEGG or MetaCyc, so a group may be only a fragment of its pathway.

reaction | equation | compartment | EC | gene rule | PMID
rxn01333_c0: sedoheptulose-7-phosphate:D-glyceraldehyde-3-phosphate glyceronetransferase | Glyceraldehyde3-phosphate + Sedoheptulose7-phosphate <=> D-fructose-6-phosphate + D-Erythrose4-phosphate | cytosol | 2.2.1.2 | tal [UZ73_RS06235] | -
rxn01200_c0: Sedoheptulose-7-phosphate:D-glyceraldehyde-3-phosphate glycolaldehyde transferase | Glyceraldehyde3-phosphate + Sedoheptulose7-phosphate <=> ribose-5-phosphate + D-Xylulose5-phosphate | cytosol | 2.2.1.1 | tkt [UZ73_RS06965] | -
rxn00777_c0: D-ribose-5-phosphate aldose-ketose-isomerase | ribose-5-phosphate <=> D-Ribulose5-phosphate | cytosol | 5.3.1.6 | rpiA [UZ73_RS04970] | -
rxn01116_c0: D-Ribulose-5-phosphate 3-epimerase | D-Ribulose5-phosphate <=> D-Xylulose5-phosphate | cytosol | 5.1.3.1 | rpe [UZ73_RS09250] | -
rxn00770_c0: ATP:D-ribose-5-phosphate diphosphotransferase | ATP + ribose-5-phosphate <=> AMP + H+ + PRPP | cytosol | 2.7.6.1 | UZ73_RS07680 | -